Tyrosine metabolism in Clostridioides difficile CD196
Subsystem of Clostridium difficile CD196 (cgj-tang/MAMBO_MCMC_run), a genome-scale metabolic model of Clostridioides difficile CD196. It holds 5 reactions and 2 genes.
The model file names no subsystems; reactions are grouped by the subsystem or pathway that their identifiers have in BiGG, VMH, KEGG or MetaCyc, so a group may be only a fragment of its pathway.

- 4-hydroxyphenylacetate -> carbon dioxide + p-Cresol in the cytosol. 4-hydroxyphenylacetate decarboxylase (EC 4.1.1.83), no gene assigned.
- (3,4-dihydroxyphenyl)acetate + proton -> 4-Methylcatechol + carbon dioxide in the cytosol. 4-hydroxyphenylacetate decarboxylase (yielding 4-methylcatechol) (EC 4.1.1.83), no gene assigned.
- 5-Carboxy-2-oxohept-3-enedioate + proton -> 2-Hydroxyhepta-2-4-dienedioate + carbon dioxide in the cytosol. 5 carboxy 2 oxohept 3 enedioate decarboxylation (EC 4.1.1.68), encoded by 645462.11.peg.845.
- L-Arogenate + Nicotinamide adenine dinucleotide <-> carbon dioxide + Nicotinamide adenine dinucleotide - reduced + L-tyrosine in the cytosol. Arogenate dehydrogenase (NAD+) (EC 1.3.1.43), encoded by 645462.11.peg.1868.
- 4-hydroxyphenylacetate + ATP + Coenzyme A <-> AMP + 4-Hydroxyphenylacetyl-CoA + Diphosphate in the cytosol. phenylacetate-CoA ligase (hydroxyphenylacetate) (EC 6.2.1.-), no gene assigned.

Genes: 645462.11.peg.845, 645462.11.peg.1868